Tyrosine metabolism in Staphylococcus aureus M0415
Subsystem of AGORA2 Staphylococcus aureus M0415, a genome-scale metabolic model of Staphylococcus aureus M0415, version 2.01. It holds 3 reactions and 4 genes.

reaction | equation | compartment | EC | gene rule | PMID
PPND: prephenate dehydrogenase | Nicotinamide adenine dinucleotide + Prephenate → 3-(4-hydroxyphenyl)pyruvate + Carbon dioxide + Nicotinamide adenine dinucleotide - reduced | cytosol | 1.3.1.12 | 1224930.3.2027_15.peg | -
TYRTA: Tyrosine Transaminase | 2-Oxoglutarate + L-tyrosine ⇌ 3-(4-hydroxyphenyl)pyruvate + L-glutamate | cytosol | 2.6.1.1, 2.6.1.5, 2.6.1.57, 2.6.1.9 | 1224930.3.1324_17.peg or 1224930.3.2588_21.peg | -
PPND2: PrephenateNADP+ oxidoreductase(decarboxylating) | Nicotinamide adenine dinucleotide phosphate + Prephenate → 3-(4-hydroxyphenyl)pyruvate + Carbon dioxide + Nicotinamide adenine dinucleotide phosphate - reduced | cytosol | 1.3.1.13 | B963_RS14260 | -